Lactobacillus johnsonii 16 (Tjmoutinho/Lactobacillus): Tyrosine metabolism
Organism: Lactobacillus johnsonii 16
4 reactions and 3 genes.
The model file names no subsystems; reactions are grouped by the subsystem or pathway that their identifiers have in BiGG, VMH, KEGG or MetaCyc, so a group may be only a fragment of its pathway.

- H+ + L-Tyrosine -> CO2 + Tyramine in the cytosol. L-tyrosine carboxy-lyase (tyramine-forming) (EC 4.1.1.25, 4.1.1.28), encoded by 1033983_._3_._peg_._645.
- H+ + L-Dopa <-> CO2 + Dopamine in the cytosol. 3,4-Dihydroxy-L-phenylalanine carboxy-lyase (EC 4.1.1.25, 4.1.1.28), encoded by 1033983_._3_._peg_._645.
- O2 + 2 p-hydroxyphenylpyruvate <-> 2 CO2 + 2 4-Hydroxyphenylacetate in the cytosol. 4-Hydroxyphenylpyruvate:oxygen oxidoreductase (decarboxylating) (EC 1.2.3.13), encoded by 1033983_._3_._peg_._1252.
- NAD + 3,4-Dihydroxyphenylethyleneglycol <-> NADH + H+ + 3,4-Dihydroxymandelaldehyde in the cytosol. 3,4-Dihydroxyphenylethyleneglycol:NAD+ oxidoreductase (EC 1.1.1.1), encoded by 1033983_._3_._peg_._825.